Sphingolipid metabolism in Sphingomonas melonis FR1
Subsystem of Sphingomonas_melonis_Fr1_SEED_model (roschlec/phdproject), a genome-scale metabolic model of Sphingomonas melonis FR1. It holds 3 reactions and 8 genes.
The model file names no subsystems; reactions are grouped by the subsystem or pathway that their identifiers have in BiGG, VMH, KEGG or MetaCyc, so a group may be only a fragment of its pathway.

- H2O + LacCer ⇌ Galactose + Glucocerebroside in the cytosol_0. beta-D-Galactosyl-1,4-beta-D-glucosylceramide galactohydrolase (EC 3.2.1.23), encoded by fig|6666666.260993.peg.535 or fig|6666666.260993.peg.2915.
- H2O + LacCer ⇌ beta D-Galactose + Glucocerebroside in the cytosol_0. beta-D-Galactosyl-1,4-beta-D-glucosylceramide galactohydrolase (EC 3.2.1.23), encoded by fig|6666666.260993.peg.535 or fig|6666666.260993.peg.2915.
- Neu5Ac + Cerebroside ⇌ H2O + GM4 in the cytosol_0. Acylneuraminyl hydrolase (EC 3.2.1.18), encoded by fig|6666666.260993.peg.1750 or fig|6666666.260993.peg.1228 or fig|6666666.260993.peg.1757 or fig|6666666.260993.peg.429 or fig|6666666.260993.peg.540 or fig|6666666.260993.peg.1493.

Genes: fig|6666666.260993.peg.535, fig|6666666.260993.peg.2915, fig|6666666.260993.peg.1750, fig|6666666.260993.peg.1228, fig|6666666.260993.peg.1757, fig|6666666.260993.peg.429, fig|6666666.260993.peg.540, fig|6666666.260993.peg.1493